Generated by homology with MetaCyc database (JunGeng/Microbiota-D3): L-isoleucine biosynthesis III
Organism: Lachnospiraceae bacterium 1 4 56FAA
3 reactions and 8 genes.

1. (S)-2-aceto-2-hydroxybutanoate synthase;acetohydroxybutanoate synthase;pyruvate:2-oxobutanoate acetaldehydetransferase (decarboxylating) (ACETOOHBUTSYN-RXN), EC 2.2.1.6
   2-oxobutanoate + H+ + pyruvate => (S)-2-aceto-2-hydroxybutanoate + CO2  (system)
   Genes: WP_009266313.1 or WP_009268215.1 or WP_009268411.1 or WP_009268568.1 or WP_009268569.1

2. (R)-2,3-dihydroxy-3-methylpentanoate isomeroreductase;(R)-2,3-dihydroxy-3-methylpentanoate:NADP+ oxidoreductase (isomerizing) (ACETOOHBUTREDUCTOISOM-RXN), EC 1.1.1.86
   (S)-2-aceto-2-hydroxybutanoate + NADPH + H+ => (R)-2,3-dihydroxy-3-methylpentanoate + NADP+  (system)
   Genes: WP_009268214.1

3. 2,3-dihydroxy-3-methylvalerate hydro-lyase;(R)-2,3-dihydroxy-3-methylpentanoate dehydratase;dihydroxy-acid dehydratase (DIHYDROXYMETVALDEHYDRAT-RXN), EC 4.2.1.9
   (R)-2,3-dihydroxy-3-methylpentanoate => (S)-3-methyl-2-oxopentanoate + H2O  (system)
   Genes: WP_009266314.1 or WP_009267161.1

Genes: WP_009266314.1, WP_009267161.1, WP_009266313.1, WP_009268215.1, WP_009268411.1, WP_009268568.1, WP_009268569.1, WP_009268214.1